Beta oxidation of branched-chain fatty acids (mitochondrial) in Homo sapiens
Subsystem of blankName (kaist-sbml/BtaSBML2964), a genome-scale metabolic model of Homo sapiens. It holds 13 reactions and 10 genes.

- 4(R),8-dimethyl-nonanoyl-CoA + FAD -> 4(R),8-dimethyl-trans-2-nonenoyl-CoA + FADH2 in the mitochondria. MAR03522 (EC 1.3.8.7, 1.3.8.8), encoded by ACADL or ACADM. PMID 10407780, 9819701, 9469587, 10407780, 9819701, 9469587.
- 4(R),8-dimethyl-trans-2-nonenoyl-CoA + H2O -> 3(S)-hydroxy-4(R),8-dimethyl-nonanoyl-CoA in the mitochondria. MAR03523 (EC 4.2.1.17), encoded by HADHA and EHHADH and ECHS1. PMID 10407780, 9819701, 9469587, 10407780, 9819701, 9469587.
- 3(S)-hydroxy-4(R),8-dimethyl-nonanoyl-CoA + NAD+ -> 3-oxo-4(R),8-dimethyl-nonanoyl-CoA + H+ + NADH in the mitochondria. MAR03524 (EC 1.1.1.35, 1.1.1.211), encoded by HSD17B10 and HADHA and HADH. PMID 10407780, 9819701, 9469587, 10407780, 9819701, 9469587.
- 3-oxo-4(R),8-dimethyl-nonanoyl-CoA + CoA -> 2(R),6-dimethyl-heptanoyl-CoA + acetyl-CoA in the mitochondria. MAR03525 (EC 2.3.1.16, 1.1.1.211), encoded by HADHA and HADHB and ACAA2. PMID 10407780, 9819701, 9469587, 10407780, 9819701, 9469587.
- 2(R),6-dimethyl-heptanoyl-CoA -> 2(S),6-dimethyl-heptanoyl-CoA in the mitochondria. MAR03526 (EC 5.1.99.4), encoded by AMACR. PMID 10407780, 9819701, 9469587, 10407780, 9819701, 9469587.
- 2(S),6-dimethyl-heptanoyl-CoA + FAD -> 2,6-dimethyl-trans-2-heptenoyl-CoA + FADH2 in the mitochondria. MAR03527 (EC 1.3.8.7, 1.3.8.8), encoded by ACADL or ACADM. PMID 10407780, 9819701, 9469587, 9819701, 9469587, 10407780.
- 2,6-dimethyl-trans-2-heptenoyl-CoA + H2O -> 3(S)-hydroxy-2(S),6-dimethyl-heptanoyl-CoA in the mitochondria. MAR03528 (EC 4.2.1.17), encoded by HADHA and EHHADH and ECHS1. PMID 9469587, 10407780, 9819701, 9469587, 10407780, 9819701.
- 3(S)-hydroxy-2(S),6-dimethyl-heptanoyl-CoA + NAD+ -> 3-oxo-(2S)-methylisocapryloyl-CoA + H+ + NADH in the mitochondria. MAR03529 (EC 1.1.1.35, 1.1.1.211), encoded by HSD17B10 and HADHA and HADH. PMID 10407780, 9819701, 9469587, 10407780, 9819701, 9469587.
- 3-oxo-(2S)-methylisocapryloyl-CoA + CoA -> 4-methyl-pentanoyl-CoA + propanoyl-CoA in the mitochondria. MAR03530 (EC 2.3.1.16, 1.1.1.211), encoded by HADHA and HADHB and ACAA2. PMID 10407780, 9819701, 9469587, 10407780, 9819701, 9469587.
- 4-methyl-pentanoyl-CoA + FAD -> 4-methyl-trans-2-pentenoyl-CoA + FADH2 in the mitochondria. MAR03531 (EC 1.3.8.7, 1.3.8.8), encoded by ACADL or ACADM. PMID 9469587, 9819701, 9819701, 10407780, 10407780, 9469587.
- 4-methyl-trans-2-pentenoyl-CoA + H2O -> 3(S)-hydroxy-4-methyl-pentanoyl-CoA in the mitochondria. MAR03532 (EC 4.2.1.17), encoded by HADHA and EHHADH and ECHS1. PMID 10407780, 9819701, 9469587, 10407780, 9819701, 9469587.
- 3(S)-hydroxy-4-methyl-pentanoyl-CoA + NAD+ -> 3-oxo-4-methyl-pentanoyl-CoA + H+ + NADH in the mitochondria. MAR03533 (EC 1.1.1.35, 1.1.1.211), encoded by HSD17B10 and HADHA and HADH. PMID 10407780, 9819701, 9469587, 10407780, 9819701, 9469587.
- 3-oxo-4-methyl-pentanoyl-CoA + CoA -> acetyl-CoA + isobutyryl-CoA in the mitochondria. MAR03534 (EC 2.3.1.16, 1.1.1.211), encoded by HADHA and HADHB and ACAA2. PMID 10407780, 9819701, 9469587, 10407780, 9819701, 9469587.